# Carbapenem biosynthesis - Mycobacterium intracellulare ATCC 13950
KEGG pathway mia00332
Organism: Mycobacterium intracellulare ATCC 13950 (Prokaryotes > Bacteria > Actinomycetota > Mycobacterium)
The steps and any description are KEGG's general ones. This genome's genes are matched to them by orthology.
Class: Metabolism > Biosynthesis of other secondary metabolites

Carbapenems are broad-spectrum beta-lactam antibiotics, which are often considered as the antibiotics of last resort. A naturally occurring carbapenem, thienamycin, was first discovered in Streptomyces cattleya. This diagram shows how a simple carbapenem, carbapenem-3-carboxylate, is synthesized from malonyl-CoA and pyrroline-5-carboxylate. For structurally complex carbapenems, such as thienamycin, olivanic acid, epi-thienamycin and carbapenems of the OA-6129 group, uncertainty remains about the mechanism and timing for the inversion of the C-5 carbapenam bridgehead, the desaturation of the C-2/C-3 bond and the attachment of the C-2 and C-6 side chains.

Reactions:
L-Glutamate => L-Glutamyl 5-phosphate. ATP + L-Glutamate <=> ADP + L-Glutamyl 5-phosphate (R00239, EC 2.7.2.11). Catalysed by glutamate 5-kinase: OCU_18120.
L-Glutamyl 5-phosphate => L-Glutamate 5-semialdehyde. L-Glutamate 5-semialdehyde + Orthophosphate + NADP+ <=> L-Glutamyl 5-phosphate + NADPH + H+ (R03313, EC 1.2.1.41). Catalysed by glutamate-5-semialdehyde dehydrogenase: OCU_18220.
